Pathway: Metabolic pathways - Lutibacter profundi (part 5 of 6)
KEGG pathway lut01100
Organism: Lutibacter profundi (Prokaryotes > Bacteria > Bacteroidota > Lutibacter)
Genes are placed on KEGG's reference pathway by orthology. The organism may not use every step.

Further reactions
- Malonyl-[acyl-carrier protein] + Hexadecanoyl-[acp] <=> 3-Oxostearoyl-[acp]. Hexadecanoyl-[acp] + Malonyl-[acyl-carrier protein] <=> 3-Oxostearoyl-[acp] + Acyl-carrier protein + CO2 (R07762, EC 2.3.1.179). Catalysed by 3-oxoacyl-[acyl-carrier-protein] synthase II: Lupro_09275.
- 3-Oxostearoyl-[acp] <=> (3R)-3-Hydroxyoctadecanoyl-[acyl-carrier protein]. 3-Oxostearoyl-[acp] + NADPH + H+ <=> (3R)-3-Hydroxyoctadecanoyl-[acyl-carrier protein] + NADP+ (R07763, EC 1.1.1.100). Catalysed by 3-oxoacyl-[acyl-carrier protein] reductase: Lupro_01690.
- (2E)-Octadecenoyl-[acp] <=> Octadecanoyl-[acyl-carrier protein]. (2E)-Octadecenoyl-[acp] + NADH + H+ <=> Octadecanoyl-[acyl-carrier protein] + NAD+ (R07765, EC 1.3.1.9). Catalysed by enoyl-[acyl-carrier protein] reductase I: Lupro_00205; enoyl-[acyl-carrier protein] reductase II: Lupro_00465.
- CoA <=> Acyl-carrier protein. CoA + Apo-[acyl-carrier protein] <=> Adenosine 3',5'-bisphosphate + Acyl-carrier protein (R01625, EC 2.7.8.-). Catalysed by 4'-phosphopantetheinyl transferase: Lupro_10570.
- Acyl-carrier protein <=> Pantetheine 4'-phosphate. Acyl-carrier protein + H2O <=> Pantetheine 4'-phosphate + Apo-[acyl-carrier protein] (R01623, EC 3.1.4.14). Catalysed by acyl carrier protein phosphodiesterase: Lupro_00330.
- Hexadecanoyl-[acp] <=> Hexadecenoyl-[acyl-carrier protein]. Hexadecanoyl-[acp] + 2 Reduced ferredoxin + Oxygen + 2 H+ <=> Hexadecenoyl-[acyl-carrier protein] + 2 Oxidized ferredoxin + 2 H2O (R08161, EC 1.14.19.2). Catalysed by acyl-[acyl-carrier protein] desaturase: Lupro_09530.
- Acetoacetyl-CoA <=> (S)-3-Hydroxybutanoyl-CoA. (S)-3-Hydroxybutanoyl-CoA + NADP+ <=> Acetoacetyl-CoA + NADPH + H+ (R01976, EC 1.1.1.157). Catalysed by 3-hydroxybutyryl-CoA dehydrogenase: Lupro_01225.
- Propanoyl-CoA <=> Propanoyl phosphate. Propanoyl-CoA + Orthophosphate <=> Propanoyl phosphate + CoA (R00921, EC 2.3.1.8). Catalysed by phosphate acetyltransferase: Lupro_01125.
- Propanoyl-CoA <=> 2-Methylacetoacetyl-CoA. Propanoyl-CoA + Acetyl-CoA <=> CoA + 2-Methylacetoacetyl-CoA (R00927, EC 2.3.1.16). Catalysed by acetyl-CoA acyltransferase: Lupro_12855.
- L-Glutamate <=> L-Glutamine. L-Glutamine + H2O <=> L-Glutamate + Ammonia (R00256, EC 3.5.1.2, 6.3.5.5). Catalysed by glutaminase: Lupro_02195; carbamoyl-phosphate synthase large subunit: Lupro_00430, Lupro_02635; carbamoyl-phosphate synthase small subunit: Lupro_04945.
- 2-Oxoglutaramate <=> 2-Oxoglutarate. 2-Oxoglutaramate + H2O <=> 2-Oxoglutarate + Ammonia (R00269, EC 3.5.1.3). Catalysed by omega-amidase: Lupro_09525.
- L-Glutamate <=> D-Glutamate (R00260, EC 5.1.1.3). Catalysed by glutamate racemase: Lupro_06625.
- 2-Oxoglutarate <=> L-Glutamate. 2 L-Glutamate + NADP+ <=> L-Glutamine + 2-Oxoglutarate + NADPH + H+ (R00114, EC 1.4.1.13). Catalysed by glutamate synthase (NADPH) large chain: Lupro_04285; glutamate synthase (NADPH) small chain: gltD, Lupro_06405.
- L-Glutamate <=> (S)-1-Pyrroline-5-carboxylate. (S)-1-Pyrroline-5-carboxylate + NAD+ + 2 H2O <=> L-Glutamate + NADH + H+ (R00707, EC 1.2.1.88). Catalysed by 1-pyrroline-5-carboxylate dehydrogenase: Lupro_06965.
- (4R)-4-Hydroxy-2-oxoglutarate <=> L-erythro-4-Hydroxyglutamate. L-erythro-4-Hydroxyglutamate + 2-Oxoglutarate <=> (4R)-4-Hydroxy-2-oxoglutarate + L-Glutamate (R05052, EC 2.6.1.1). Catalysed by aspartate aminotransferase: Lupro_03375, Lupro_06985.
- L-erythro-4-Hydroxyglutamate <=> L-1-Pyrroline-3-hydroxy-5-carboxylate. L-1-Pyrroline-3-hydroxy-5-carboxylate + NAD+ + 2 H2O <=> L-erythro-4-Hydroxyglutamate + NADH + H+ (R04444, EC 1.2.1.88). Catalysed by 1-pyrroline-5-carboxylate dehydrogenase: Lupro_06965.
- L-erythro-4-Hydroxyglutamate <=> L-1-Pyrroline-3-hydroxy-5-carboxylate. L-1-Pyrroline-3-hydroxy-5-carboxylate + NADP+ + 2 H2O <=> L-erythro-4-Hydroxyglutamate + NADPH + H+ (R04445, EC 1.2.1.88). Catalysed by 1-pyrroline-5-carboxylate dehydrogenase: Lupro_06965.
- L-erythro-4-Hydroxyglutamate <=> L-4-Hydroxyglutamate semialdehyde. L-erythro-4-Hydroxyglutamate + NADH + H+ <=> L-4-Hydroxyglutamate semialdehyde + NAD+ + H2O (R05051, EC 1.2.1.88). Catalysed by 1-pyrroline-5-carboxylate dehydrogenase: Lupro_06965.
- Glycine <=> L-2-Amino-3-oxobutanoic acid. Acetyl-CoA + Glycine <=> CoA + L-2-Amino-3-oxobutanoic acid (R00371, EC 2.3.1.29). Catalysed by glycine C-acetyltransferase: Lupro_00955, Lupro_08860.
- Glycine <=> L-Threonine. L-Threonine <=> Glycine + Acetaldehyde (R00751, EC 4.1.2.48). Catalysed by threonine aldolase: Lupro_01160.
- Ammonia <=> Hydroxylamine. Ammonia + NAD+ + H2O <=> Hydroxylamine + NADH + H+ (R00143, EC 1.7.99.1). Catalysed by nitrite reductase (NO-forming) / hydroxylamine reductase: Lupro_11570.
- alpha-Aminopropiononitrile <=> Alanine. alpha-Aminopropiononitrile + 2 H2O <=> Alanine + Ammonia (R03542, EC 3.5.5.1). Catalysed by nitrilase: Lupro_06770.
- gamma-Amino-gamma-cyanobutanoate <=> Glutamate. gamma-Amino-gamma-cyanobutanoate + 2 H2O <=> Glutamate + Ammonia (R01887, EC 3.5.5.1). Catalysed by nitrilase: Lupro_06770.
- L-Aspartate <=> D-Aspartate (R00491, EC 5.1.1.13). Catalysed by aspartate racemase: Lupro_03245.
- Acetate <=> Acetyl-CoA. ATP + Acetate + CoA <=> ADP + Acetyl-CoA + Orthophosphate (R00229, EC 6.2.1.13). Catalysed by acetate---CoA ligase (ADP-forming): Lupro_12430.
- Acetate <=> Acetyl adenylate. ATP + Acetate <=> Diphosphate + Acetyl adenylate (R00316, EC 6.2.1.1). Catalysed by acetyl-CoA synthetase: Lupro_04265, Lupro_08350.
- Acetyl adenylate <=> Acetyl-CoA. Acetyl adenylate + CoA <=> AMP + Acetyl-CoA (R00236, EC 6.2.1.1). Catalysed by acetyl-CoA synthetase: Lupro_04265, Lupro_08350.
- Acetaldehyde <=> Acetate. Acetaldehyde + NAD+ + H2O <=> Acetate + NADH + H+ (R00710, EC 1.2.1.3). Catalysed by aldehyde dehydrogenase (NAD+): Lupro_07170, Lupro_11150.
- Acetaldehyde <=> Acetate. Acetaldehyde + NADP+ + H2O <=> Acetate + NADPH + H+ (R00711, EC 1.2.1.-). Catalysed by aldehyde dehydrogenase: Lupro_04275.
- alpha-D-Ribose 1,2-cyclic phosphate 5-phosphate <=> D-Ribose 1,5-bisphosphate. alpha-D-Ribose 1,2-cyclic phosphate 5-phosphate + H2O <=> D-Ribose 1,5-bisphosphate (R10205, EC 3.1.4.55). Catalysed by phosphoribosyl 1,2-cyclic phosphate phosphodiesterase: Lupro_03250.
- Acetyl phosphate <=> Acetate. Acetyl phosphate + H2O <=> Acetate + Orthophosphate (R00317, EC 3.6.1.7). Catalysed by acylphosphatase: Lupro_04300.
- Pyruvate <=> L-Cysteine. L-Cysteine + H2O <=> Hydrogen sulfide + Pyruvate + Ammonia (R00782, EC 4.4.1.13). Catalysed by cysteine-S-conjugate beta-lyase: Lupro_09735; cysteine-S-conjugate beta-lyase: Lupro_03215.
- L-Cystine <=> Thiocysteine. L-Cystine + H2O <=> Pyruvate + Ammonia + Thiocysteine (R02408, EC 4.4.1.13). Catalysed by cysteine-S-conjugate beta-lyase: Lupro_09735; cysteine-S-conjugate beta-lyase: Lupro_03215.
- L-Cysteate <=> 3-Sulfopyruvate. L-Cysteate + 2-Oxoglutarate <=> 3-Sulfopyruvate + L-Glutamate (R02433, EC 2.6.1.1). Catalysed by aspartate aminotransferase: Lupro_03375, Lupro_06985.
- D-Alanine <=> D-Alanyl-D-alanine. ATP + 2 D-Alanine <=> ADP + Orthophosphate + D-Alanyl-D-alanine (R01150, EC 6.3.2.4). Catalysed by D-alanine-D-alanine ligase: Lupro_04580.
- 3-Sulfinylpyruvate <=> 3-Sulfino-L-alanine. 3-Sulfino-L-alanine + 2-Oxoglutarate <=> 3-Sulfinylpyruvate + L-Glutamate (R02619, EC 2.6.1.1). Catalysed by aspartate aminotransferase: Lupro_03375, Lupro_06985.
- L-Cysteine + [Enzyme]-cysteine <=> [Enzyme]-S-sulfanylcysteine. [Enzyme]-cysteine + L-Cysteine <=> [Enzyme]-S-sulfanylcysteine + L-Alanine (R07460, EC 2.8.1.7). Catalysed by cysteine desulfurase: Lupro_03400.
- Mercaptopyruvate <=> L-Cysteine. L-Cysteine + 2-Oxoglutarate <=> Mercaptopyruvate + Glutamate (R00896, EC 2.6.1.1). Catalysed by aspartate aminotransferase: Lupro_03375, Lupro_06985.
- Methylglyoxal <=> Hydroxyacetone. Methylglyoxal + NADPH + H+ <=> Hydroxyacetone + NADP+ (R02528, EC 1.1.1.-). Catalysed by NADP-dependent alcohol dehydrogenase: Lupro_07915.
- Phosphoenolpyruvate <=> Pyruvate. Nucleoside triphosphate + Pyruvate <=> NDP + Phosphoenolpyruvate (R02320, EC 2.7.1.40). Catalysed by pyruvate kinase: Lupro_09260.
- Oxaloacetate <=> L-Aspartate. L-Aspartate + H2O + Oxygen <=> Oxaloacetate + Ammonia + Hydrogen peroxide (R00357, EC 1.4.3.16). Catalysed by L-aspartate oxidase: Lupro_05930.
- 2-Oxoglutarate <=> Succinyl-CoA. 2-Oxoglutarate + CoA + NAD+ <=> Succinyl-CoA + CO2 + NADH + H+ (R08549, EC 1.2.1.105). Catalysed by 2-oxoglutarate dehydrogenase E1 component: Lupro_09825; dihydrolipoyl dehydrogenase: Lupro_03770, Lupro_10670; 2-oxoglutarate dehydrogenase E2 component (dihydrolipoamide succinyltransferase): Lupro_09820, Lupro_12590.
- D-Glutamate <=> D-Glutamine. D-Glutamine + H2O <=> D-Glutamate + Ammonia (R01579, EC 3.5.1.2). Catalysed by glutaminase: Lupro_02195.
- (S)-Methylmalonate semialdehyde <=> Methylmalonate. (S)-Methylmalonate semialdehyde + NAD+ + H2O <=> Methylmalonate + NADH + H+ (R03869, EC 1.2.1.3). Catalysed by aldehyde dehydrogenase (NAD+): Lupro_07170, Lupro_11150.
- D-Phenylalanine <=> Phenylpyruvate. D-Phenylalanine + H2O + Quinone <=> Phenylpyruvate + Ammonia + Hydroquinone (R01374, EC 1.4.5.1). Catalysed by D-amino-acid dehydrogenase: Lupro_05860.
- Phenylpyruvate <=> 2-Hydroxyphenylacetate. Phenylpyruvate + Oxygen <=> 2-Hydroxyphenylacetate + CO2 (R01372, EC 1.13.11.27). Catalysed by 4-hydroxyphenylpyruvate dioxygenase: Lupro_09575.
- 2-Phenylacetamide <=> Phenylacetic acid. 2-Phenylacetamide + H2O <=> Phenylacetic acid + Ammonia (R02540, EC 3.5.1.4). Catalysed by amidase: Lupro_03810.
- L-Phenylalanine <=> 2-Phenylacetamide. L-Phenylalanine + Oxygen <=> 2-Phenylacetamide + CO2 (R00698, EC 1.11.1.21). Catalysed by catalase-peroxidase: Lupro_03150, Lupro_03855.
- L-Phenylalanine <=> Phenethylamine. L-Phenylalanine <=> Phenethylamine + CO2 (R00699, EC 4.1.1.28). Catalysed by aromatic-L-amino-acid/L-tryptophan decarboxylase: Lupro_07925.
- L-Phenylalanine <=> L-Tyrosine. Tetrahydrobiopterin + L-Phenylalanine + Oxygen <=> Dihydrobiopterin + L-Tyrosine + H2O (R01795, EC 1.14.16.1). Catalysed by phenylalanine-4-hydroxylase: Lupro_06870.
- 4-Coumaryl alcohol <=> p-Hydroxyphenyl lignin (R04007, EC 1.11.1.21). Catalysed by catalase-peroxidase: Lupro_03150, Lupro_03855.
- Coniferyl alcohol <=> Guaiacyl lignin (R02596, EC 1.11.1.21). Catalysed by catalase-peroxidase: Lupro_03150, Lupro_03855.
- Sinapyl alcohol <=> Syringyl lignin (R03919, EC 1.11.1.21). Catalysed by catalase-peroxidase: Lupro_03150, Lupro_03855.
- Itaconate <=> Itaconyl-CoA. ATP + Itaconate + CoA <=> ADP + Orthophosphate + Itaconyl-CoA (R02404, EC 6.2.1.5). Catalysed by succinyl-CoA synthetase alpha subunit: Lupro_01685; succinyl-CoA synthetase beta subunit: sucC.
- Glycerone phosphate <=> Methylglyoxal. Glycerone phosphate <=> Methylglyoxal + Orthophosphate (R01016, EC 4.2.3.3). Catalysed by methylglyoxal synthase: Lupro_12670.
- GTP <=> Guanosine 3'-diphosphate 5'-triphosphate. ATP + GTP <=> AMP + Guanosine 3'-diphosphate 5'-triphosphate (R00429, EC 2.7.6.5). Catalysed by GTP diphosphokinase / guanosine-3',5'-bis(diphosphate) 3'-diphosphatase: Lupro_01560.
- Guanosine 3'-diphosphate 5'-triphosphate <=> Guanosine 3',5'-bis(diphosphate). Guanosine 3'-diphosphate 5'-triphosphate + H2O <=> Guanosine 3',5'-bis(diphosphate) + Orthophosphate (R03409, EC 3.6.1.11, 3.6.1.40). Catalysed by exopolyphosphatase / guanosine-5'-triphosphate,3'-diphosphate pyrophosphatase: Lupro_12400.
- Guanosine 3',5'-bis(diphosphate) <=> GDP. Guanosine 3',5'-bis(diphosphate) + H2O <=> GDP + Diphosphate (R00336, EC 3.1.7.2). Catalysed by GTP diphosphokinase / guanosine-3',5'-bis(diphosphate) 3'-diphosphatase: Lupro_01560.
- GDP <=> GTP. GTP + Pyruvate <=> GDP + Phosphoenolpyruvate (R00430, EC 2.7.1.40). Catalysed by pyruvate kinase: Lupro_09260.
- GTP <=> 3',5'-Cyclic GMP. GTP <=> 3',5'-Cyclic GMP + Diphosphate (R00434, EC 4.6.1.1). Catalysed by adenylate cyclase: Lupro_09900.
- Xanthosine 5'-phosphate <=> Xanthosine. Xanthosine 5'-phosphate + H2O <=> Xanthosine + Orthophosphate (R02719, EC 3.1.3.5). Catalysed by 5'-nucleotidase: Lupro_00155; 5'/3'-nucleotidase: Lupro_05755.
- Xanthosine <=> Xanthine. Xanthosine + Orthophosphate <=> Xanthine + alpha-D-Ribose 1-phosphate (R02297, EC 2.4.2.1). Catalysed by purine-nucleoside phosphorylase: Lupro_12395.
- dGTP <=> dGMP. dGTP + H2O <=> dGMP + Diphosphate (R01855, EC 3.6.1.-). Catalysed by XTP/dITP diphosphohydrolase: Lupro_03470.
- dGTP <=> Deoxyguanosine. dGTP + H2O <=> Deoxyguanosine + Triphosphate (R01856, EC 3.1.5.1). Catalysed by dGTPase: Lupro_07990.
- Deoxyguanosine <=> dGMP. dGMP + H2O <=> Deoxyguanosine + Orthophosphate (R01968, EC 3.1.3.5). Catalysed by 5'-nucleotidase: Lupro_00155; 5'/3'-nucleotidase: Lupro_05755.
- Deoxyguanosine <=> Guanine. Deoxyguanosine + Orthophosphate <=> Guanine + 2-Deoxy-D-ribose 1-phosphate (R01969, EC 2.4.2.1). Catalysed by purine-nucleoside phosphorylase: Lupro_12395.
- Dihydrofolate <=> Folate. Dihydrofolate + NAD+ <=> Folate + NADH + H+ (R02235, EC 1.5.1.3). Catalysed by dihydrofolate reductase: Lupro_06505.
- Folate <=> Tetrahydrofolate. Tetrahydrofolate + 2 NAD+ <=> Folate + 2 NADH + 2 H+ (R00937, EC 1.5.1.3). Catalysed by dihydrofolate reductase: Lupro_06505.
- Tetrahydrofolate <=> Folinic acid. Folinic acid + L-Glutamate <=> Tetrahydrofolate + N-Formyl-L-glutamate (R03189, EC 2.1.2.5). Catalysed by glutamate formiminotransferase / formiminotetrahydrofolate cyclodeaminase: Lupro_02365.
- 5,10-Methenyltetrahydrofolate <=> 5-Formiminotetrahydrofolate. 5-Formiminotetrahydrofolate + H+ <=> 5,10-Methenyltetrahydrofolate + Ammonia (R02302, EC 4.3.1.4). Catalysed by glutamate formiminotransferase / formiminotetrahydrofolate cyclodeaminase: Lupro_02365.
- Tetrahydrofolate <=> 10-Formyltetrahydrofolate. L-Methionyl-tRNA + 10-Formyltetrahydrofolate <=> Tetrahydrofolate + N-Formylmethionyl-tRNA (R03940, EC 2.1.2.9). Catalysed by methionyl-tRNA formyltransferase: Lupro_00880.
- Tetrahydrofolate <=> 5,10-Methenyltetrahydrofolate. 5'-Phosphoribosylglycinamide + 5,10-Methenyltetrahydrofolate + H2O <=> 5'-Phosphoribosyl-N-formylglycinamide + Tetrahydrofolate (R04326, EC 2.1.2.2). Catalysed by phosphoribosylglycinamide formyltransferase 1: Lupro_09285.
- Folate <=> Tetrahydrofolate. Tetrahydrofolate + 2 NADP+ <=> Folate + 2 NADPH + 2 H+ (R00940, EC 1.5.1.3). Catalysed by dihydrofolate reductase: Lupro_06505.
- Dihydrofolate <=> Folate. Dihydrofolate + NADP+ <=> Folate + NADPH + H+ (R02236, EC 1.5.1.3). Catalysed by dihydrofolate reductase: Lupro_06505.
- Hydrogen sulfide <=> Thiosulfate. Thiosulfate + Menaquinol <=> Sulfite + Hydrogen sulfide + Menaquinone (R10149, EC 1.8.5.5). Catalysed by thiosulfate reductase / polysulfide reductase chain A: Lupro_00130.
- Thiosulfate <=> Sulfite. Thiosulfate + Cyanide ion <=> Sulfite + Thiocyanate (R01931, EC 2.8.1.1). Catalysed by thiosulfate sulfurtransferase: Lupro_06865.
- Adenosine <=> Adenine. Adenosine + Orthophosphate <=> Adenine + alpha-D-Ribose 1-phosphate (R01561, EC 2.4.2.1). Catalysed by purine-nucleoside phosphorylase: Lupro_12395.
- ATP <=> 3',5'-Cyclic AMP. ATP <=> 3',5'-Cyclic AMP + Diphosphate (R00089, EC 4.6.1.1). Catalysed by adenylate cyclase: Lupro_09900.
- dATP <=> dADP. dATP + Pyruvate <=> dADP + Phosphoenolpyruvate (R01138, EC 2.7.1.40). Catalysed by pyruvate kinase: Lupro_09260.
- dADP <=> dAMP. ATP + dAMP <=> ADP + dADP (R01547, EC 2.7.4.3). Catalysed by adenylate kinase: Lupro_11495.
- dAMP <=> Deoxyadenosine. dAMP + H2O <=> Deoxyadenosine + Orthophosphate (R02088, EC 3.1.3.5). Catalysed by 5'-nucleotidase: Lupro_00155; 5'/3'-nucleotidase: Lupro_05755.
- Deoxyadenosine <=> Adenine. Deoxyadenosine + Orthophosphate <=> Adenine + 2-Deoxy-D-ribose 1-phosphate (R02557, EC 2.4.2.1). Catalysed by purine-nucleoside phosphorylase: Lupro_12395.
- dAMP <=> Deoxyadenosine. ATP + Deoxyadenosine <=> ADP + dAMP (R02089, EC 2.7.1.76). Catalysed by deoxyadenosine/deoxycytidine kinase: Lupro_06445.
- L-Methionine <=> Methanethiol. L-Methionine + H2O <=> Methanethiol + Ammonia + 2-Oxobutanoate (R00654, EC 4.4.1.11). Catalysed by methionine-gamma-lyase: Lupro_06080.
- L-Methionine <=> L-Methionine S-oxide. L-Methionine + Thioredoxin disulfide + H2O <=> L-Methionine S-oxide + Thioredoxin (R02025, EC 1.8.4.14). Catalysed by L-methionine (R)-S-oxide reductase: Lupro_11275.
- Cob(I)yrinate a,c diamide <=> Adenosyl cobyrinate a,c diamide. Cob(I)yrinate a,c diamide + ATP <=> Adenosyl cobyrinate a,c diamide + Triphosphate (R05220, EC 2.5.1.17). Catalysed by cob(I)alamin adenosyltransferase: Lupro_01095.
- Hypoxanthine <=> Adenine. Adenine + H2O <=> Hypoxanthine + Ammonia (R01244, EC 3.5.4.2). Catalysed by adenine deaminase: Lupro_03680.
- Hypoxanthine <=> Deoxyinosine. Deoxyinosine + Orthophosphate <=> Hypoxanthine + 2-Deoxy-D-ribose 1-phosphate (R02748, EC 2.4.2.1). Catalysed by purine-nucleoside phosphorylase: Lupro_12395.
- IMP <=> GMP. IMP + Ammonia + NADP+ <=> GMP + NADPH + H+ (R01134, EC 1.7.1.7). Catalysed by GMP reductase: Lupro_00150.
- Dimethylallyl diphosphate <=> tRNA containing 6-isopentenyladenosine. Dimethylallyl diphosphate + tRNA adenine <=> Diphosphate + tRNA containing 6-isopentenyladenosine (R01122, EC 2.5.1.75). Catalysed by tRNA dimethylallyltransferase: Lupro_01365.
- 3-Methyl-2-oxobutanoic acid <=> [Dihydrolipoyllysine-residue (2-methylpropanoyl)transferase] S-(2-methylpropanoyl)dihydrolipoyllysine. 3-Methyl-2-oxobutanoic acid + Enzyme N6-(lipoyl)lysine <=> [Dihydrolipoyllysine-residue (2-methylpropanoyl)transferase] S-(2-methylpropanoyl)dihydrolipoyllysine + CO2 (R01701, EC 1.2.4.4). Catalysed by 2-oxoisovalerate dehydrogenase E1 component: Lupro_01965.
- 2-Oxobutanoate <=> 2-(alpha-Hydroxypropyl)thiamine diphosphate. 2-Oxobutanoate + Thiamin diphosphate <=> 2-(alpha-Hydroxypropyl)thiamine diphosphate + CO2 (R10996, EC 1.2.4.4). Catalysed by 2-oxoisovalerate dehydrogenase E1 component: Lupro_01965.
- 2-(alpha-Hydroxypropyl)thiamine diphosphate <=> Enzyme N6-(S-propyldihydrolipoyl)lysine. 2-(alpha-Hydroxypropyl)thiamine diphosphate + Enzyme N6-(lipoyl)lysine <=> Enzyme N6-(S-propyldihydrolipoyl)lysine + Thiamin diphosphate (R10997, EC 1.2.4.4). Catalysed by 2-oxoisovalerate dehydrogenase E1 component: Lupro_01965.
- (S)-3-Methyl-2-oxopentanoic acid <=> [Dihydrolipoyllysine-residue (2-methylpropanoyl)transferase] S-(2-methylbutanoyl)dihydrolipoyllysine. (S)-3-Methyl-2-oxopentanoic acid + Enzyme N6-(lipoyl)lysine <=> [Dihydrolipoyllysine-residue (2-methylpropanoyl)transferase] S-(2-methylbutanoyl)dihydrolipoyllysine + CO2 (R04225, EC 1.2.4.4). Catalysed by 2-oxoisovalerate dehydrogenase E1 component: Lupro_01965.
- D-Fructose 1-phosphate <=> Glycerone phosphate. D-Fructose 1-phosphate <=> Glycerone phosphate + D-Glyceraldehyde (R02568, EC 4.1.2.13). Catalysed by fructose-bisphosphate aldolase, class II: Lupro_11190.
- beta-D-Glucose <=> beta-D-Glucose 6-phosphate. Polyphosphate + beta-D-Glucose <=> Polyphosphate + beta-D-Glucose 6-phosphate (R02187, EC 2.7.1.63). Catalysed by polyphosphate glucokinase: Lupro_03605.
- CTP <=> CMP. CTP + H2O <=> CMP + Diphosphate (R00515, EC 3.6.1.-). Catalysed by nucleoside triphosphate pyrophosphatase: Lupro_01800.
- CMP <=> Cytidine. CMP + H2O <=> Cytidine + Orthophosphate (R00511, EC 3.1.3.5). Catalysed by 5'-nucleotidase: Lupro_00155; 5'/3'-nucleotidase: Lupro_05755.
- Cytidine <=> Uridine. Cytidine + H2O <=> Uridine + Ammonia (R01878, EC 3.5.4.5). Catalysed by cytidine deaminase: Lupro_12275.
- Uracil <=> Pseudouridine 5'-phosphate. Uracil + D-Ribose 5-phosphate <=> Pseudouridine 5'-phosphate + H2O (R01055, EC 4.2.1.70). Catalysed by pseudouridylate synthase: Lupro_08085.
- CMP <=> Cytidine. ATP + Cytidine <=> ADP + CMP (R00513, EC 2.7.1.48). Catalysed by uridine kinase: Lupro_05460.
- CMP <=> Cytidine. UTP + Cytidine <=> UDP + CMP (R00516). Catalysed by uridine kinase: Lupro_05460.
- CMP <=> Cytidine. GTP + Cytidine <=> GDP + CMP (R00517, EC 2.7.1.48). Catalysed by uridine kinase: Lupro_05460.
- CMP <=> Cytidine. dATP + Cytidine <=> dADP + CMP (R01548). Catalysed by uridine kinase: Lupro_05460.
- CMP <=> Cytidine. dGTP + Cytidine <=> dGDP + CMP (R02091). Catalysed by uridine kinase: Lupro_05460.
- CMP <=> Cytidine. dCTP + Cytidine <=> dCDP + CMP (R02371). Catalysed by uridine kinase: Lupro_05460.
- CMP <=> Cytidine. dUTP + Cytidine <=> dUDP + CMP (R02372). Catalysed by uridine kinase: Lupro_05460.
- CDP <=> CMP. ATP + CMP <=> ADP + CDP (R00512, EC 2.7.4.25). Catalysed by CMP/dCMP kinase: Lupro_04185.
- dUMP <=> dCMP. dCMP + H2O <=> dUMP + Ammonia (R01663, EC 3.5.4.12). Catalysed by dCMP deaminase: Lupro_09035.
- L-Serine <=> Dehydroalanine. L-Serine <=> Dehydroalanine + H2O (R00590, EC 4.3.1.17). Catalysed by L-serine dehydratase: Lupro_04545.
- L-Serine <=> L-Cysteine. L-Serine + Hydrogen sulfide <=> L-Cysteine + H2O (R00891, EC 4.2.1.22). Catalysed by cystathionine beta-synthase: Lupro_00950, Lupro_03720.
- L-Serine <=> 5,10-Methylenetetrahydromethanopterin. L-Serine + 5,6,7,8-Tetrahydromethanopterin <=> 5,10-Methylenetetrahydromethanopterin + Glycine + H2O (R09099, EC 2.1.2.1). Catalysed by glycine hydroxymethyltransferase: glyA.
- Chitobiose <=> N-Acetyl-D-glucosamine. Chitobiose + H2O <=> 2 N-Acetyl-D-glucosamine (R00022, EC 3.2.1.52). Catalysed by beta-N-acetylhexosaminidase: Lupro_05335, Lupro_12915; hexosaminidase: Lupro_05250, Lupro_10320.
- Uroporphyrinogen I <=> Coproporphyrinogen I. Uroporphyrinogen I <=> Coproporphyrinogen I + 4 CO2 (R04972, EC 4.1.1.37). Catalysed by uroporphyrinogen decarboxylase: hemE.
- Heme <=> Heme O. Heme + H2O + trans,trans-Farnesyl diphosphate <=> Heme O + Diphosphate (R07411, EC 2.5.1.141). Catalysed by heme o synthase: Lupro_07050.
- Heme O <=> Heme A. Heme O + H2O + 2 Acceptor <=> Heme A + 2 Reduced acceptor (R07412, EC 1.17.99.9). Catalysed by heme a synthase: Lupro_07360.
- Hydroxyproline <=> L-1-Pyrroline-3-hydroxy-5-carboxylate. Hydroxyproline + NAD+ <=> L-1-Pyrroline-3-hydroxy-5-carboxylate + NADH + H+ (R03291, EC 1.5.1.2). Catalysed by pyrroline-5-carboxylate reductase: Lupro_10880.
- Hydroxyproline <=> L-1-Pyrroline-3-hydroxy-5-carboxylate. Hydroxyproline + NADP+ <=> L-1-Pyrroline-3-hydroxy-5-carboxylate + NADPH + H+ (R03293, EC 1.5.1.2). Catalysed by pyrroline-5-carboxylate reductase: Lupro_10880.
- alpha-D-Ribose 1-phosphate <=> D-Ribose 5-phosphate (R01057, EC 5.4.2.2). Catalysed by phosphoglucomutase: Lupro_03945.
- UMP <=> UTP. UTP + H2O <=> UMP + Diphosphate (R00662, EC 3.6.1.-). Catalysed by nucleoside triphosphate pyrophosphatase: Lupro_01800.
- UMP <=> Uridine. UMP + H2O <=> Uridine + Orthophosphate (R00963, EC 3.1.3.5). Catalysed by 5'-nucleotidase: Lupro_00155; 5'/3'-nucleotidase: Lupro_05755.
- UMP <=> Uracil. UMP + Diphosphate <=> Uracil + 5-Phospho-alpha-D-ribose 1-diphosphate (R00966, EC 2.4.2.9). Catalysed by uracil phosphoribosyltransferase: Lupro_09615; pyrimidine operon attenuation protein / uracil phosphoribosyltransferase: Lupro_01770, Lupro_04735.
- UMP <=> Uridine. UTP + Uridine <=> UDP + UMP (R00967). Catalysed by uridine kinase: Lupro_05460.
- UMP <=> Uridine. GTP + Uridine <=> GDP + UMP (R00968, EC 2.7.1.48). Catalysed by uridine kinase: Lupro_05460.
- UMP <=> Uridine. ITP + Uridine <=> IDP + UMP (R00970). Catalysed by uridine kinase: Lupro_05460.
- UMP <=> Uridine. dGTP + Uridine <=> dGDP + UMP (R01880). Catalysed by uridine kinase: Lupro_05460.
- UMP <=> Uridine. dTTP + Uridine <=> dTDP + UMP (R02097). Catalysed by uridine kinase: Lupro_05460.
- UMP <=> Uridine. dCTP + Uridine <=> dCDP + UMP (R02327). Catalysed by uridine kinase: Lupro_05460.
- UMP <=> Uridine. dUTP + Uridine <=> dUDP + UMP (R02332). Catalysed by uridine kinase: Lupro_05460.
- Thiamin diphosphate <=> Thiamin monophosphate. Thiamin diphosphate + H2O <=> Thiamin monophosphate + Orthophosphate (R00615, EC 3.6.1.-). Catalysed by ribosome biogenesis GTPase / thiamine phosphate phosphatase: Lupro_06115.
- Thiamin diphosphate <=> Thiamin triphosphate. Thiamin diphosphate + ADP <=> Thiamin triphosphate + AMP (R11319, EC 2.7.4.3). Catalysed by adenylate kinase: Lupro_11495.
- 2-Polyprenyl-6-methoxy-1,4-benzoquinone <=> 2-Polyprenyl-3-methyl-6-methoxy-1,4-benzoquinone. 2-Polyprenyl-6-methoxy-1,4-benzoquinone + S-Adenosyl-L-methionine <=> 2-Polyprenyl-3-methyl-6-methoxy-1,4-benzoquinone + S-Adenosyl-L-homocysteine (R08774). Catalysed by demethylmenaquinone methyltransferase / 2-methoxy-6-polyprenyl-1,4-benzoquinol methylase: Lupro_11210.
- Links Ubiquinol and Ubiquinone. 2 Ubiquinol + Oxygen + 4 H+ <=> 2 Ubiquinone + 2 H2O + 4 H+ (R11325, EC 7.1.1.7). Catalysed by cytochrome bd ubiquinol oxidase subunit I: Lupro_06810; cytochrome bd ubiquinol oxidase subunit II: Lupro_06815.
- meso-2,6-Diaminoheptanedioate <=> UDP-N-acetylmuramoyl-L-alanyl-gamma-D-glutamyl-meso-2,6-diaminopimelate. ATP + UDP-N-acetylmuramoyl-L-alanyl-D-glutamate + meso-2,6-Diaminoheptanedioate <=> ADP + Orthophosphate + UDP-N-acetylmuramoyl-L-alanyl-gamma-D-glutamyl-meso-2,6-diaminopimelate (R02788, EC 6.3.2.13). Catalysed by UDP-N-acetylmuramoyl-L-alanyl-D-glutamate--2,6-diaminopimelate ligase: Lupro_10995.
- UDP-N-acetylmuramoyl-L-alanyl-gamma-D-glutamyl-meso-2,6-diaminopimelate <=> UDP-N-acetylmuramoyl-L-alanyl-D-glutamyl-6-carboxy-L-lysyl-D-alanyl-D-alanine. ATP + UDP-N-acetylmuramoyl-L-alanyl-gamma-D-glutamyl-meso-2,6-diaminopimelate + D-Alanyl-D-alanine <=> ADP + Orthophosphate + UDP-N-acetylmuramoyl-L-alanyl-D-glutamyl-6-carboxy-L-lysyl-D-alanyl-D-alanine (R04617, EC 6.3.2.10). Catalysed by UDP-N-acetylmuramoyl-tripeptide--D-alanyl-D-alanine ligase: Lupro_12255.
- UDP-N-acetylmuramoyl-L-alanyl-D-glutamyl-6-carboxy-L-lysyl-D-alanyl-D-alanine <=> Undecaprenyl-diphospho-N-acetylmuramoyl-L-alanyl-D-glutamyl-meso-2,6-diaminopimeloyl-D-alanyl-D-alanine. UDP-N-acetylmuramoyl-L-alanyl-D-glutamyl-6-carboxy-L-lysyl-D-alanyl-D-alanine + di-trans,poly-cis-Undecaprenyl phosphate <=> UMP + Undecaprenyl-diphospho-N-acetylmuramoyl-L-alanyl-D-glutamyl-meso-2,6-diaminopimeloyl-D-alanyl-D-alanine (R05630, EC 2.7.8.13). Catalysed by phospho-N-acetylmuramoyl-pentapeptide-transferase: Lupro_11000.
- Undecaprenyl-diphospho-N-acetylmuramoyl-L-alanyl-D-glutamyl-meso-2,6-diaminopimeloyl-D-alanyl-D-alanine <=> Undecaprenyl-diphospho-N-acetylmuramoyl-(N-acetylglucosamine)-L-alanyl-D-glutamyl-meso-2,6-diaminopimeloyl-D-alanyl-D-alanine. Undecaprenyl-diphospho-N-acetylmuramoyl-L-alanyl-D-glutamyl-meso-2,6-diaminopimeloyl-D-alanyl-D-alanine + UDP-N-acetyl-alpha-D-glucosamine <=> Undecaprenyl-diphospho-N-acetylmuramoyl-(N-acetylglucosamine)-L-alanyl-D-glutamyl-meso-2,6-diaminopimeloyl-D-alanyl-D-alanine + UDP (R05032, EC 2.4.1.227). Catalysed by UDP-N-acetylglucosamine--N-acetylmuramyl-(pentapeptide) pyrophosphoryl-undecaprenol N-acetylglucosamine transferase: Lupro_11015.
- alpha,alpha-Trehalose <=> D-Glucose. alpha,alpha-Trehalose + Orthophosphate <=> D-Glucose + beta-D-Glucose 1-phosphate (R02727, EC 2.4.1.64). Catalysed by alpha,alpha-trehalose phosphorylase: Lupro_07220.
- D-Glucuronolactone <=> D-Glucarate. D-Glucuronolactone + NAD+ + 2 H2O <=> D-Glucarate + NADH + H+ (R02957, EC 1.2.1.3). Catalysed by aldehyde dehydrogenase (NAD+): Lupro_07170, Lupro_11150.
- O-Succinyl-L-homoserine <=> L-Homocysteine. O-Succinyl-L-homoserine + Hydrogen sulfide <=> L-Homocysteine + Succinate (R01288, EC 2.5.1.-). Catalysed by O-succinylhomoserine sulfhydrylase: Lupro_06375.
- Indole-3-acetaldehyde <=> Indole-3-acetate. Indole-3-acetaldehyde + NAD+ + H2O <=> Indole-3-acetate + NADH + H+ (R02678, EC 1.2.1.3). Catalysed by aldehyde dehydrogenase (NAD+): Lupro_07170, Lupro_11150.
- (Indol-3-yl)acetamide <=> Indole-3-acetate. (Indol-3-yl)acetamide + H2O <=> Indole-3-acetate + Ammonia (R03096, EC 3.5.1.4). Catalysed by amidase: Lupro_03810.
- 3-Indoleacetonitrile <=> Indole-3-acetate. 3-Indoleacetonitrile + 2 H2O <=> Indole-3-acetate + Ammonia (R03093, EC 3.5.5.1). Catalysed by nitrilase: Lupro_06770.
